# Carbapenem biosynthesis - Neisseria meningitidis alpha710 (serogroup B)
KEGG pathway nmp00332
Organism: Neisseria meningitidis alpha710 (serogroup B) (Prokaryotes > Bacteria > Betaproteobacteria > Neisseria)
Genes are placed on KEGG's reference pathway by orthology. The organism may not use every step.
Class: Metabolism > Biosynthesis of other secondary metabolites

[Reactions]
* L-Glutamate => L-Glutamyl 5-phosphate. ATP + L-Glutamate <=> ADP + L-Glutamyl 5-phosphate (R00239, EC 2.7.2.11). Catalysed by glutamate 5-kinase: NMBB_1201.
* L-Glutamyl 5-phosphate => L-Glutamate 5-semialdehyde. L-Glutamate 5-semialdehyde + Orthophosphate + NADP+ <=> L-Glutamyl 5-phosphate + NADPH + H+ (R03313, EC 1.2.1.41). Catalysed by glutamate-5-semialdehyde dehydrogenase: NMBB_1200.
